One subsystem of Mycoplasmoidaceae_MAG_04__testmultiplegenomes_RAST_fbamodel_SEED_model (TheMEMOLab/SalmonMicrobialGenomeAtlas_SMGA), a genome-scale metabolic model of an organism or community that the file does not name: 25 reactions and 14 genes.
The model file names no subsystems; reactions are grouped by the subsystem or pathway that their identifiers have in BiGG, VMH, KEGG or MetaCyc, so a group may be only a fragment of its pathway.

reaction | equation | compartment | EC | gene rule | PMID
ATP:AMP phosphotransferase | ATP + AMP + H+ <=> 2 ADP | cytosol_0 | 2.7.4.3 | Mycoplasmoidaceae_MAG_04__testmultiplegenomes.RAST.CDS.337 | -
inosine phosphate alpha D ribosyltransferase | Phosphate + Inosine <=> HYXN + Ribose 1-phosphate | cytosol_0 | 2.4.2.1, 2.4.2.15 | Mycoplasmoidaceae_MAG_04__testmultiplegenomes.RAST.CDS.282 or Mycoplasmoidaceae_MAG_04__testmultiplegenomes.RAST.CDS.283 or Mycoplasmoidaceae_MAG_04__testmultiplegenomes.RAST.CDS.281 | -
IMP diphosphate phospho D ribosyltransferase | PRPP + HYXN => PPi + H+ + IMP | cytosol_0 | 2.4.2.8 | Mycoplasmoidaceae_MAG_04__testmultiplegenomes.RAST.CDS.267 | -
Deoxyinosine:orthophosphate ribosyltransferase | Phosphate + Deoxyinosine <=> HYXN + deoxyribose-1-phosphate | cytosol_0 | 2.4.2.1, 2.4.2.4 | Mycoplasmoidaceae_MAG_04__testmultiplegenomes.RAST.CDS.282 or Mycoplasmoidaceae_MAG_04__testmultiplegenomes.RAST.CDS.281 or Mycoplasmoidaceae_MAG_04__testmultiplegenomes.RAST.CDS.283 | -
Deoxyadenosine:orthophosphate ribosyltransferase | Phosphate + Deoxyadenosine <=> Adenine + deoxyribose-1-phosphate | cytosol_0 | 2.4.2.1 | Mycoplasmoidaceae_MAG_04__testmultiplegenomes.RAST.CDS.282 or Mycoplasmoidaceae_MAG_04__testmultiplegenomes.RAST.CDS.281 or Mycoplasmoidaceae_MAG_04__testmultiplegenomes.RAST.CDS.283 | -
AMP diphosphate phospho D ribosyltransferase | PRPP + Adenine => PPi + AMP + H+ | cytosol_0 | 2.4.2.7, 2.4.2.8 | Mycoplasmoidaceae_MAG_04__testmultiplegenomes.RAST.CDS.879 | -
Adenosine phosphate alpha D ribosyltransferase | Phosphate + Adenosine <=> Adenine + Ribose 1-phosphate | cytosol_0 | 2.4.2.1 | Mycoplasmoidaceae_MAG_04__testmultiplegenomes.RAST.CDS.281 or Mycoplasmoidaceae_MAG_04__testmultiplegenomes.RAST.CDS.283 or Mycoplasmoidaceae_MAG_04__testmultiplegenomes.RAST.CDS.282 | -
guanosine phosphate alpha D ribosyltransferase | Phosphate + Guanosine <=> Guanine + Ribose 1-phosphate | cytosol_0 | 2.4.2.1, 2.4.2.15 | Mycoplasmoidaceae_MAG_04__testmultiplegenomes.RAST.CDS.281 or Mycoplasmoidaceae_MAG_04__testmultiplegenomes.RAST.CDS.283 or Mycoplasmoidaceae_MAG_04__testmultiplegenomes.RAST.CDS.282 | -
GMP diphosphate 5 phospho alpha D ribosyltransferase | PRPP + Guanine => PPi + H+ + GMP | cytosol_0 | 2.4.2.22, 2.4.2.7, 2.4.2.8 | Mycoplasmoidaceae_MAG_04__testmultiplegenomes.RAST.CDS.267 | -
ATP GMP phosphotransferase | ATP + H+ + GMP <=> ADP + GDP | cytosol_0 | 2.7.4.8 | Mycoplasmoidaceae_MAG_04__testmultiplegenomes.RAST.CDS.716 or Mycoplasmoidaceae_MAG_04__testmultiplegenomes.RAST.CDS.717 | -
Deoxyguanosine:orthophosphate ribosyltransferase | Phosphate + Deoxyguanosine <=> Guanine + deoxyribose-1-phosphate | cytosol_0 | 2.4.2.1, 2.4.2.4 | Mycoplasmoidaceae_MAG_04__testmultiplegenomes.RAST.CDS.282 or Mycoplasmoidaceae_MAG_04__testmultiplegenomes.RAST.CDS.281 or Mycoplasmoidaceae_MAG_04__testmultiplegenomes.RAST.CDS.283 | -
Xanthosine:orthophosphate ribosyltransferase | Phosphate + Xanthosine <=> XAN + Ribose 1-phosphate | cytosol_0 | 2.4.2.-, 2.4.2.1 | Mycoplasmoidaceae_MAG_04__testmultiplegenomes.RAST.CDS.283 or Mycoplasmoidaceae_MAG_04__testmultiplegenomes.RAST.CDS.281 or Mycoplasmoidaceae_MAG_04__testmultiplegenomes.RAST.CDS.282 | -
1 5 Phosphoribosyl 5 amino 4 imidazolecarboxamide pyrophosphate phosphoribosyltransferase | PPi + H+ + AICAR <=> PRPP + 5-Amino-4-imidazolecarboxyamide | cytosol_0 | 2.4.2.7 | Mycoplasmoidaceae_MAG_04__testmultiplegenomes.RAST.CDS.879 | -
guanosine 3 5 bisdiphosphate 3 diphosphohydrolase | H2O + Guanosine 3',5'-bis(diphosphate) => PPi + GDP | cytosol_0 | 3.1.7.2 | Mycoplasmoidaceae_MAG_04__testmultiplegenomes.RAST.CDS.38 | -
dGTP pyruvate 2 O phosphotransferase | Pyruvate + dGTP <=> Phosphoenolpyruvate + H+ + dGDP | cytosol_0 | 2.7.1.40 | Mycoplasmoidaceae_MAG_04__testmultiplegenomes.RAST.CDS.944 or Mycoplasmoidaceae_MAG_04__testmultiplegenomes.RAST.CDS.943 | -
dATP pyruvate 2 O phosphotransferase | Pyruvate + dATP <=> Phosphoenolpyruvate + H+ + dADP | cytosol_0 | 2.7.1.40 | Mycoplasmoidaceae_MAG_04__testmultiplegenomes.RAST.CDS.943 or Mycoplasmoidaceae_MAG_04__testmultiplegenomes.RAST.CDS.944 | -
ATP dAMP phosphotransferase | ATP + H+ + dAMP <=> ADP + dADP | cytosol_0 | 2.7.4.11, 2.7.4.3 | Mycoplasmoidaceae_MAG_04__testmultiplegenomes.RAST.CDS.337 | -
ATP:(d)GMP phosphotransferase | ATP + H+ + dGMP <=> ADP + dGDP | cytosol_0 | 2.7.4.12, 2.7.4.8 | Mycoplasmoidaceae_MAG_04__testmultiplegenomes.RAST.CDS.717 or Mycoplasmoidaceae_MAG_04__testmultiplegenomes.RAST.CDS.716 | -
rxn04457 | 5-Hydroxy-2-oxo-4-ureido-2,5-dihydro-1H-imidazole-5-carboxylate => CO2 + (R)-Allantoin | cytosol_0 | - | unknown gene | -
2 Deoxyadenosine 5 diphosphate oxidized thioredoxin 2 oxidoreductase | ADP + trdrd => H2O + dADP + trdox | cytosol_0 | 1.17.4.1 | Mycoplasmoidaceae_MAG_04__testmultiplegenomes.RAST.CDS.609 | -
GTP pyruvate 2 O phosphotransferase | Pyruvate + GTP => GDP + Phosphoenolpyruvate + H+ | cytosol_0 | 2.7.1.40 | Mycoplasmoidaceae_MAG_04__testmultiplegenomes.RAST.CDS.943 or Mycoplasmoidaceae_MAG_04__testmultiplegenomes.RAST.CDS.944 | -
ATP GTP 3 diphosphotransferase | ATP + GTP => AMP + 2 H+ + Guanosine 5'-triphosphate,3'-diphosphate | cytosol_0 | 2.7.6.5 | Mycoplasmoidaceae_MAG_04__testmultiplegenomes.RAST.CDS.38 | -
GTP phosphohydrolase (vesicle-releasing) | H2O + GTP => Phosphate + GDP + H+ | cytosol_0 | 3.6.1.15, 3.6.1.5, 3.6.5.1 | Mycoplasmoidaceae_MAG_04__testmultiplegenomes.RAST.CDS.145 | -
2 Deoxyguanosine 5 diphosphate oxidized thioredoxin 2 oxidoreductase | GDP + trdrd => H2O + dGDP + trdox | cytosol_0 | 1.17.4.1 | Mycoplasmoidaceae_MAG_04__testmultiplegenomes.RAST.CDS.609 | -
ATP:carbamate phosphotransferase | ATP + CO2 + NH3 <=> ADP + 2 H+ + Carbamoylphosphate | cytosol_0 | 2.7.2.2 | Mycoplasmoidaceae_MAG_04__testmultiplegenomes.RAST.CDS.989 | -

Genes: Mycoplasmoidaceae_MAG_04__testmultiplegenomes.RAST.CDS.337, Mycoplasmoidaceae_MAG_04__testmultiplegenomes.RAST.CDS.267, Mycoplasmoidaceae_MAG_04__testmultiplegenomes.RAST.CDS.282, Mycoplasmoidaceae_MAG_04__testmultiplegenomes.RAST.CDS.283, Mycoplasmoidaceae_MAG_04__testmultiplegenomes.RAST.CDS.281, Mycoplasmoidaceae_MAG_04__testmultiplegenomes.RAST.CDS.879, Mycoplasmoidaceae_MAG_04__testmultiplegenomes.RAST.CDS.38, Mycoplasmoidaceae_MAG_04__testmultiplegenomes.RAST.CDS.944, Mycoplasmoidaceae_MAG_04__testmultiplegenomes.RAST.CDS.943, Mycoplasmoidaceae_MAG_04__testmultiplegenomes.RAST.CDS.717, Mycoplasmoidaceae_MAG_04__testmultiplegenomes.RAST.CDS.716, Mycoplasmoidaceae_MAG_04__testmultiplegenomes.RAST.CDS.609, Mycoplasmoidaceae_MAG_04__testmultiplegenomes.RAST.CDS.145, Mycoplasmoidaceae_MAG_04__testmultiplegenomes.RAST.CDS.989

Subsystem: Purine metabolism